Exchange/demand reaction in Klebsiella pneumoniae subsp pneumoniae KPNIH4
Subsystem of AGORA2 Klebsiella pneumoniae subsp pneumoniae KPNIH4, a genome-scale metabolic model of Klebsiella pneumoniae subsp pneumoniae KPNIH4, version 2.01. It holds 253 reactions and 117 genes.
Reactions are grouped by the subsystem they have in other AGORA2 strains.

- ATP + H2O -> ADP + H+ + phosphate in the cytoplasm. Demand for ATP, Cytosolic, no gene assigned.
- -> DNA replication in the cytoplasm. DNA replication, encoded by unknown gene and KPNIH4_RS20240 and (KPNIH4_RS11015 or WP_002901763.1) and KPNIH4_RS12570 and KPNIH4_RS24555 and (WP_004152644.1 or KPNIH4_RS01000 or KPNIH4_RS00985 or KPNIH4_RS14825 or WP_004152654.1) and KPNIH4_RS19595 and KPNIH4_RS10545 and unknown gene and (WP_004151531.1 or KPNIH4_RS12585) and unknown gene and KPNIH4_RS09615 and KPNIH4_RS12195 and unknown gene and (WP_004152207.1 or WP_002917631.1 or WP_002889890.1 or KPNIH4_RS19400) and unknown genes and KPNIH4_RS06850 and KPNIH4_RS13560 and KPNIH4_RS12575 and (KPNIH4_RS27060 or WP_002913012.1) and unknown gene and KPNIH4_RS19560.
- -> Protein biosynthesis in the cytoplasm. Protein biosynthesis, encoded by KPNIH4_RS04910 and KPNIH4_RS17635 and (KPNIH4_RS03695 or KPNIH4_RS20790) and KPNIH4_RS22660 and KPNIH4_RS26665 and KPNIH4_RS03355 and KPNIH4_RS17675 and KPNIH4_RS03385 and KPNIH4_RS05065 and KPNIH4_RS22670 and KPNIH4_RS10620 and KPNIH4_RS03265 and unknown gene and KPNIH4_RS04915 and KPNIH4_RS03320 and KPNIH4_RS0129135 and KPNIH4_RS27605 and KPNIH4_RS13100 and KPNIH4_RS03345 and KPNIH4_RS03370 and KPNIH4_RS03285 and KPNIH4_RS19405 and KPNIH4_RS18360 and KPNIH4_RS18890 and KPNIH4_RS22675 and KPNIH4_RS09090 and KPNIH4_RS03325 and KPNIH4_RS09085 and (KPNIH4_RS03235 or WP_002919147.1) and KPNIH4_RS03315 and KPNIH4_RS13275 and KPNIH4_RS03310 and KPNIH4_RS03340 and (KPNIH4_RS30860 or KPNIH4_RS24475) and (KPNIH4_RS03505 or KPNIH4_RS14390) and KPNIH4_RS03375 and unknown gene and KPNIH4_RS03365 and KPNIH4_RS03360 and KPNIH4_RS25125 and KPNIH4_RS18350 and KPNIH4_RS25715 and unknown gene and KPNIH4_RS03305 and (KPNIH4_RS24470 or KPNIH4_RS12200) and KPNIH4_RS03300 and KPNIH4_RS16410 and KPNIH4_RS07355 and KPNIH4_RS03390 and KPNIH4_RS03275 and KPNIH4_RS09075 and KPNIH4_RS20645 and KPNIH4_RS07075 and KPNIH4_RS22665 and KPNIH4_RS16250 and KPNIH4_RS13510 and KPNIH4_RS13270 and KPNIH4_RS20650 and KPNIH4_RS03295 and KPNIH4_RS22655 and KPNIH4_RS03330 and unknown gene and KPNIH4_RS09975 and KPNIH4_RS03350 and KPNIH4_RS03335 and KPNIH4_RS07360 and KPNIH4_RS03380 and KPNIH4_RS20250 and KPNIH4_RS23675 and KPNIH4_RS12565 and KPNIH4_RS03280 and KPNIH4_RS10525 and KPNIH4_RS24710 and KPNIH4_RS13105 and KPNIH4_RS04920 and KPNIH4_RS25110 and KPNIH4_RS07080.
- -> RNA transcription in the cytoplasm. RNA transcription, encoded by KPNIH4_RS19475 and KPNIH4_RS09740 and KPNIH4_RS04905 and KPNIH4_RS03270 and (KPNIH4_RS19395 or WP_004144518.1) and KPNIH4_RS27420 and unknown gene and (KPNIH4_RS18870 or WP_002918252.1) and KPNIH4_RS25115 and KPNIH4_RS04900 and unknown gene and (WP_004151535.1 or KPNIH4_RS30355) and unknown gene.
Boundary reactions, cytoplasm, leaves the system: 2-(Hydroxymethyl)phenol; 4-Hydroxy-benzyl alcohol; 5-deoxyribose; 5-Methylthio-D-ribose; S-Adenosyl-4-methylthio-2-oxobutanoate; Hydroquinone; Sodium; Biotin; 5-Deoxyadenosine; KDO(2)-lipid IV(A) with laurate; [ThiS protein].
Boundary reactions, cytoplasm, both ways: 4,5-dihydroxy-2,3-pentanedione; Produced biomass; 5,6-Dimethylbenzimidazole; Sulfur; Thiocarboxy-[ThiS protein].
Boundary reactions, extracellular, both ways: (S)-propane-1,2-diol; Propane-1,3-diol; 1,5-Diaminopentane; 2-Demethylmenaquinone 8; 2-Hydroxyphenylacetate; (3,4-dihydroxyphenyl)acetate; L-dopa; 3-Hydroxyphenylacetate; 4-Aminobutanoate; (4-hydroxyphenyl)acetaldehyde; 5-Aminosalicylic Acid (Mesalamine); 5-Fluorouracil; 7-Aminoclonazepam; chenodeoxycholate; L-cysteate(1-); L-arabinitol; Acetate; N-Acetyl-5-Aminosalicylic Acid; Acetaldehyde; N-acetyl-D-glucosamine; N-Acetylisoniazid; (R)-Acetoin; Adenosine; Adenosylcobalamin; 2-Oxoglutarate; D-alanine; L-alanine; L-alanyl-L-aspartate; L-alanyl-L-glutamine; L-alanyl-L-glutamate; L-alanylglycine; L-alanyl-L-histidine; L-alanyl-L-leucine; L-alanyl-L-threonine; Allantoin; 7-Amino Nitrozepam; L-arabinose; Arabinotriose; Arbutin; L-arginine; arsenite; arsenate; L-aspartate; (R)-3-hydroxybutyrate; R R 2 3 Butanediol; butanesulfonate; benzoate; Benzamide; calcium(2+); Cob(I)alamin; Cob(II)alamin; Cadmium; cellobiose; L-cysteinylglycine; Chloramphenicol; Choline; Cholate; Citrate; Chloride; Carbon dioxide; Co2+; cytosine; Cu2+; Cytidine; Clonazepam; 2-deoxyadenosine; deoxycholic acid; Deoxycytidine; Gemcitabine; 2,2-Difluorodeoxyuridine; glycochenodeoxycholate; Deoxyguanosine; 2,3-dihydroxicinnamic acid; 3-(2,3-Dihydroxyphenyl)propanoate; Diacetyl; Deoxyinosine; Dimethyl sulfide; Dimethyl sulfoxide; Dopamine; 2-deoxy-D-ribose; Deoxyuridine; Ethanolamine; ethanesulfonate; Ethanol; formaldehyde; 5-Fluorocytosine; Fe2+; Fe3+; Ferrichrome; Formate; D-Fructose; L-Fucose 1-phosphate; L-fucose; Fumarate; D-Glucose 6-phosphate; D-Galactose; D-Galactarate; D-Galactonate; galactitol; D-Galacturonate; D-Glucosamine; glycocholate; D-glucose; D-gluconate; D-glucarate(2-); D-glucuronate; L-glutamine; L-glutamate; Glycine; Glycyl-L-asparagine; Glycyl-L-aspartate; glycine betaine; Glycerol; Glycerol 3-phosphate; Gly-Cys; Glycyl-L-glutamine; Glycyl-L-glutamate; Glycylleucine; Glycyl-L-methionine; Glycylphenylalanine; Glycylproline; Glycyl-L-tyrosine; Guanosine; proton; Hydrogen; Water; Hexadecanoate (n-C16:0); hexanesulfonate; Hg2+; L-histidine; Hypoxanthine; L-isoleucine; myo-inositol; Inosine; Isethionic acid; Isoniazid; potassium; Kestose (2 fru, 1 glc inulin-type fructo-oligosaccharide); Kestopentaose (4 fru, 1 glc inulin-type fructo-oligosaccharide); Kestotetraose (3 fru, 1 glc inulin-type fructo-oligosaccharide); D-lactate; L-lactate; Lactulose; Lactose; L-leucine; L-lysine; L-malate; Maltose; Maltohexaose; maltotriose.
Boundary reactions, extracellular, both ways: D-Mannose; D-Mannose 6-phosphate; mannotriose (beta-1,4); Melibiose; methanol; D-Methionine; L-methionine; L-methionyl-L-alanine; L-methionine-R-sulfoxide; L-Methionine Sulfoxide; magnesium; methylammonium; Mn2+; D-Mannitol; 3-(n-Morpholino)Propanesulfonic Acid; Menaquinone 8; methanesulfonate; Sodium; Nicotinate; Nicotinamide; Nitrosochloramphenicol; Ammonium; nickel; NMN; Nitrite; Nitrate; Nitrazepam, Benzalin, Neozepam; O2; octadecanoate (n-C18:0); Ornithine; oxalate(2-); Lead; p-Cresol; L-phenylalanine; Protoheme; hydrogenphosphate; Pimelate; (R)-Pantothenate; Diphosphate; Phenylpropanoate; L-proline; Putrescine; R406; R788 (Fostamatinib); Raffinose; D-ribose; Riboflavin; L-Rhamnose; Salicin; D-glucitol; D-serine; L-serine; Siroheme; sulfate; Spermidine; L-Sorbose; Stachyose; Succinate; Sucrose; sulfoacetate; Taurine; taurocholate; taurochenodeoxycholate; Taurodeoxycholic acid; Thiamin; L-threonine; Thymidine; trimethylamine; Trimethylamine N-oxide; Trehalose; L-tryptophan; thiosulfate(2-); tetradecanoate (n-C14:0); Tyramine; L-tyrosine; uracil; Urea; Uridine; L-valine; Xanthine; aldehydo-D-xylose; Xylooligosaccharide, xylotetraose; Zinc.

Genes: KPNIH4_RS20240, KPNIH4_RS11015, WP_002901763.1, KPNIH4_RS12570, KPNIH4_RS24555, WP_004152644.1, KPNIH4_RS01000, KPNIH4_RS00985, KPNIH4_RS14825, WP_004152654.1, KPNIH4_RS19595, KPNIH4_RS10545, WP_004151531.1, KPNIH4_RS12585, KPNIH4_RS09615, KPNIH4_RS12195, WP_004152207.1, WP_002917631.1, WP_002889890.1, KPNIH4_RS19400, KPNIH4_RS06850, KPNIH4_RS13560, KPNIH4_RS12575, KPNIH4_RS27060, WP_002913012.1, KPNIH4_RS19560, KPNIH4_RS04910, KPNIH4_RS17635, KPNIH4_RS03695, KPNIH4_RS20790, KPNIH4_RS22660, KPNIH4_RS26665, KPNIH4_RS03355, KPNIH4_RS17675, KPNIH4_RS03385, KPNIH4_RS05065, KPNIH4_RS22670, KPNIH4_RS10620, KPNIH4_RS03265, KPNIH4_RS04915, KPNIH4_RS03320, KPNIH4_RS0129135, KPNIH4_RS27605, KPNIH4_RS13100, KPNIH4_RS03345, KPNIH4_RS03370, KPNIH4_RS03285, KPNIH4_RS19405, KPNIH4_RS18360, KPNIH4_RS18890, KPNIH4_RS22675, KPNIH4_RS09090, KPNIH4_RS03325, KPNIH4_RS09085, KPNIH4_RS03235, WP_002919147.1, KPNIH4_RS03315, KPNIH4_RS13275, KPNIH4_RS03310, KPNIH4_RS03340, KPNIH4_RS30860, KPNIH4_RS24475, KPNIH4_RS03505, KPNIH4_RS14390, KPNIH4_RS03375, KPNIH4_RS03365, KPNIH4_RS03360, KPNIH4_RS25125, KPNIH4_RS18350, KPNIH4_RS25715, KPNIH4_RS03305, KPNIH4_RS24470, KPNIH4_RS12200, KPNIH4_RS03300, KPNIH4_RS16410, KPNIH4_RS07355, KPNIH4_RS03390, KPNIH4_RS03275, KPNIH4_RS09075, KPNIH4_RS20645, KPNIH4_RS07075, KPNIH4_RS22665, KPNIH4_RS16250, KPNIH4_RS13510, KPNIH4_RS13270, KPNIH4_RS20650, KPNIH4_RS03295, KPNIH4_RS22655, KPNIH4_RS03330, KPNIH4_RS09975, KPNIH4_RS03350, KPNIH4_RS03335, KPNIH4_RS07360, KPNIH4_RS03380, KPNIH4_RS20250, KPNIH4_RS23675, KPNIH4_RS12565, KPNIH4_RS03280, KPNIH4_RS10525, KPNIH4_RS24710, KPNIH4_RS13105, KPNIH4_RS04920, KPNIH4_RS25110, KPNIH4_RS07080, KPNIH4_RS19475, KPNIH4_RS09740, KPNIH4_RS04905, KPNIH4_RS03270, KPNIH4_RS19395, WP_004144518.1, KPNIH4_RS27420, KPNIH4_RS18870, WP_002918252.1, KPNIH4_RS25115, KPNIH4_RS04900, WP_004151535.1, KPNIH4_RS30355